A KEGG organism pathway
Organism: Myroides sp. A21 (Prokaryotes > Bacteria > Bacteroidota > Myroides) (part 3 of 6)
Genes are placed on KEGG's reference pathway by orthology. The organism may not use every step.

Reaction sequence 36 (genes listed for only part of it):
(3) UDP-3-O-(3-hydroxytetradecanoyl)-D-glucosamine <=> UDP-2,3-bis(3-hydroxytetradecanoyl)glucosamine. UDP-3-O-(3-hydroxytetradecanoyl)-D-glucosamine + (3R)-3-Hydroxytetradecanoyl-[acyl-carrier protein] <=> UDP-2,3-bis(3-hydroxytetradecanoyl)glucosamine + Acyl-carrier protein (R04550, EC 2.3.1.191). Catalysed by UDP-3-O-[3-hydroxymyristoyl] glucosamine N-acyltransferase: lpxD (MYRA21_2862), MYRA21_2866, MYRA21_3588.
(4) UDP-2,3-bis(3-hydroxytetradecanoyl)glucosamine <=> Lipid X. UDP-2,3-bis(3-hydroxytetradecanoyl)glucosamine + H2O <=> UMP + Lipid X (R04549, EC 3.6.1.54). Catalysed by UDP-2,3-diacylglucosamine hydrolase: MYRA21_1417.
(5) UDP-2,3-bis(3-hydroxytetradecanoyl)glucosamine + Lipid X <=> Lipid A disaccharide. UDP-2,3-bis(3-hydroxytetradecanoyl)glucosamine + Lipid X <=> UDP + Lipid A disaccharide (R04606, EC 2.4.1.182). Catalysed by lipid-A-disaccharide synthase: lpxB (MYRA21_1552).
(6) Lipid A disaccharide <=> 2,3,2'3'-Tetrakis(3-hydroxytetradecanoyl)-D-glucosaminyl-1,6-beta-D-glucosamine 1,4'-bisphosphate. ATP + Lipid A disaccharide <=> ADP + 2,3,2'3'-Tetrakis(3-hydroxytetradecanoyl)-D-glucosaminyl-1,6-beta-D-glucosamine 1,4'-bisphosphate (R04657, EC 2.7.1.130). Catalysed by tetraacyldisaccharide 4'-kinase: lpxK (MYRA21_2193).
(7) 2,3,2'3'-Tetrakis(3-hydroxytetradecanoyl)-D-glucosaminyl-1,6-beta-D-glucosamine 1,4'-bisphosphate <=> 3-Deoxy-D-manno-octulosonyl-lipid IV(A). 2,3,2'3'-Tetrakis(3-hydroxytetradecanoyl)-D-glucosaminyl-1,6-beta-D-glucosamine 1,4'-bisphosphate + CMP-3-deoxy-D-manno-octulosonate <=> 3-Deoxy-D-manno-octulosonyl-lipid IV(A) + CMP (R04658, EC 2.4.99.12). Catalysed by 3-deoxy-D-manno-octulosonic-acid transferase: waaA (MYRA21_1815).
(8) 3-Deoxy-D-manno-octulosonyl-lipid IV(A) <=> KDO2-lipid IVA. 3-Deoxy-D-manno-octulosonyl-lipid IV(A) + CMP-3-deoxy-D-manno-octulosonate <=> KDO2-lipid IVA + CMP (R05074, EC 2.4.99.13). Catalysed by 3-deoxy-D-manno-octulosonic-acid transferase: waaA.
(9) KDO2-lipid IVA <=> Lauroyl-KDO2-lipid IV(A). Dodecanoyl-[acyl-carrier protein] + KDO2-lipid IVA <=> Lauroyl-KDO2-lipid IV(A) + Acyl-carrier protein (R05146, EC 2.3.1.241). Catalysed by Kdo2-lipid IVA lauroyltransferase/acyltransferase: MYRA21_2956, MYRA21_3685.
(10) Lauroyl-KDO2-lipid IV(A) <=> KDO2-lipid A. Reaction R05075. No gene is listed for this step.

Reaction sequence 37 (genes listed for only part of it):
(1) alpha-D-Glucose <=> alpha-D-Glucose 6-phosphate. Reaction R01786 or R02189 or R09085. No gene is listed for this step.
(2) alpha-D-Glucose 6-phosphate <=> D-Fructose 6-phosphate (R13199, EC 5.3.1.9). Catalysed by glucose-6-phosphate isomerase: pgi (MYRA21_1341).
(3) D-Fructose 6-phosphate <=> D-Fructose 1,6-bisphosphate. ATP + D-Fructose 6-phosphate <=> ADP + D-Fructose 1,6-bisphosphate (R00756, EC 2.7.1.11). Catalysed by 6-phosphofructokinase 1: pfkA (MYRA21_2568).
(4) D-Fructose 1,6-bisphosphate <=> Glycerone phosphate + D-Glyceraldehyde 3-phosphate. Reaction R01068 (fbaA), as in step 7 of reaction sequence 7.
(5) Glycerone phosphate <=> D-Glyceraldehyde 3-phosphate. Reaction R01015 (tpi), as in step 6 of reaction sequence 7.
(6) D-Glyceraldehyde 3-phosphate <=> 3-Phospho-D-glyceroyl phosphate. Reaction R01061 (gap, gapA), as in step 5 of reaction sequence 7.
(7) 3-Phospho-D-glyceroyl phosphate <=> 3-Phospho-D-glycerate. Reaction R01512 (pgk), as in step 4 of reaction sequence 7.
(8) 3-Phospho-D-glycerate <=> 2-Phospho-D-glycerate. Reaction R01518 (gpmI), as in step 3 of reaction sequence 7.
(9) 2-Phospho-D-glycerate <=> Phosphoenolpyruvate. Reaction R00658 (eno), as in step 2 of reaction sequence 7.
(10) Phosphoenolpyruvate <=> Pyruvate. ATP + Pyruvate <=> ADP + Phosphoenolpyruvate (R00200, EC 2.7.1.40). Catalysed by pyruvate kinase: pyk (MYRA21_0990).

Reaction sequence 38 (genes listed for only part of it):
(1) L-Aspartate <=> 4-Phospho-L-aspartate. Reaction R00480 (lysC, MYRA21_1960, thrA), as in step 1 of reaction sequence 9.
(2) 4-Phospho-L-aspartate <=> L-Aspartate 4-semialdehyde. Reaction R02291 (asd), as in step 2 of reaction sequence 9.
(3) L-Aspartate 4-semialdehyde <=> (2S,4S)-4-Hydroxy-2,3,4,5-tetrahydrodipicolinate. Reaction R10147 (dapA), as in step 3 of reaction sequence 9.
(4) (2S,4S)-4-Hydroxy-2,3,4,5-tetrahydrodipicolinate <=> 2,3,4,5-Tetrahydrodipicolinate. Reaction R04198 (dapB), as in step 4 of reaction sequence 9. Alternatively: Reaction R04199 (dapB), as in step 4 of reaction sequence 9.
(5) 2,3,4,5-Tetrahydrodipicolinate <=> N-Succinyl-2-L-amino-6-oxoheptanedioate. Succinyl-CoA + 2,3,4,5-Tetrahydrodipicolinate + H2O <=> CoA + N-Succinyl-2-L-amino-6-oxoheptanedioate (R04365, EC 2.3.1.117). Catalysed by 2,3,4,5-tetrahydropyridine-2,6-dicarboxylate N-succinyltransferase: dapD (MYRA21_0182).
(6) N-Succinyl-2-L-amino-6-oxoheptanedioate <=> N-Succinyl-LL-2,6-diaminoheptanedioate. N-Succinyl-LL-2,6-diaminoheptanedioate + 2-Oxoglutarate <=> N-Succinyl-2-L-amino-6-oxoheptanedioate + L-Glutamate (R04475, EC 2.6.1.17). Catalysed by acetylornithine/N-succinyldiaminopimelate aminotransferase: argD (MYRA21_1099), MYRA21_2383.
(7) N-Succinyl-LL-2,6-diaminoheptanedioate <=> LL-2,6-Diaminoheptanedioate. Reaction R02734. No gene is listed for this step.
(8) LL-2,6-Diaminoheptanedioate <=> meso-2,6-Diaminoheptanedioate (R02735, EC 5.1.1.7). Catalysed by diaminopimelate epimerase: dapF (MYRA21_2283).
(9) meso-2,6-Diaminoheptanedioate <=> L-Lysine. Reaction R00451 (MYRA21_1961), as in step 7 of reaction sequence 9.

Reaction sequence 39 (genes listed for only part of it):
(1) GTP <=> 2,5-Diamino-6-(5-phospho-D-ribosylamino)pyrimidin-4(3H)-one. GTP + 4 H2O <=> Formate + 2,5-Diamino-6-(5-phospho-D-ribosylamino)pyrimidin-4(3H)-one + 2 Orthophosphate (R00425, EC 3.5.4.25). Catalysed by 3,4-dihydroxy 2-butanone 4-phosphate synthase / GTP cyclohydrolase II: MYRA21_0157.
(2) 2,5-Diamino-6-(5-phospho-D-ribosylamino)pyrimidin-4(3H)-one <=> 5-Amino-6-(5'-phosphoribosylamino)uracil. 2,5-Diamino-6-(5-phospho-D-ribosylamino)pyrimidin-4(3H)-one + H2O <=> 5-Amino-6-(5'-phosphoribosylamino)uracil + Ammonia (R03459, EC 3.5.4.26). Catalysed by diaminohydroxyphosphoribosylaminopyrimidine deaminase / 5-amino-6-(5-phosphoribosylamino)uracil reductase: MYRA21_3805.
(3) 5-Amino-6-(5'-phosphoribosylamino)uracil <=> 5-Amino-6-(5'-phospho-D-ribitylamino)uracil. 5-Amino-6-(5'-phospho-D-ribitylamino)uracil + NADP+ <=> 5-Amino-6-(5'-phosphoribosylamino)uracil + NADPH + H+ (R03458, EC 1.1.1.193). Catalysed by diaminohydroxyphosphoribosylaminopyrimidine deaminase / 5-amino-6-(5-phosphoribosylamino)uracil reductase: MYRA21_3805.
(4) 5-Amino-6-(5'-phospho-D-ribitylamino)uracil <=> 5-Amino-6-(1-D-ribitylamino)uracil. Reaction R07280. No gene is listed for this step.
(5) New starting compound: D-Ribulose 5-phosphate <=> L-3,4-Dihydroxybutan-2-one 4-phosphate. D-Ribulose 5-phosphate <=> L-3,4-Dihydroxybutan-2-one 4-phosphate + Formate (R07281, EC 4.1.99.12). Catalysed by 3,4-dihydroxy 2-butanone 4-phosphate synthase: MYRA21_3188, MYRA21_3202; 3,4-dihydroxy 2-butanone 4-phosphate synthase / GTP cyclohydrolase II: MYRA21_0157.
(6) 5-Amino-6-(1-D-ribitylamino)uracil + L-3,4-Dihydroxybutan-2-one 4-phosphate <=> 6,7-Dimethyl-8-(D-ribityl)lumazine. 5-Amino-6-(1-D-ribitylamino)uracil + L-3,4-Dihydroxybutan-2-one 4-phosphate <=> 6,7-Dimethyl-8-(D-ribityl)lumazine + 2 H2O + Orthophosphate (R04457, EC 2.5.1.78). Catalysed by 6,7-dimethyl-8-ribityllumazine synthase: MYRA21_0465.
(7) 6,7-Dimethyl-8-(D-ribityl)lumazine <=> Riboflavin. 2 6,7-Dimethyl-8-(D-ribityl)lumazine <=> Riboflavin + 5-Amino-6-(1-D-ribitylamino)uracil (R00066, EC 2.5.1.9). Catalysed by riboflavin synthase: ribE (MYRA21_1405).
(8) Riboflavin <=> FMN. ATP + Riboflavin <=> ADP + FMN (R00549, EC 2.7.1.26). Catalysed by riboflavin kinase / FMN adenylyltransferase: ribF (MYRA21_1415).
(9) FMN <=> FAD. ATP + FMN <=> Diphosphate + FAD (R00161, EC 2.7.7.2). Catalysed by riboflavin kinase / FMN adenylyltransferase: ribF.

Reaction sequence 40 (genes listed for only part of it):
(1) Chorismate <=> Isochorismate (R01717, EC 5.4.4.2). Catalysed by isochorismate synthase: menF (MYRA21_2946).
(2) Isochorismate <=> 2-Succinyl-5-enolpyruvyl-6-hydroxy-3-cyclohexene-1-carboxylate. Isochorismate + 2-Oxoglutarate <=> 2-Succinyl-5-enolpyruvyl-6-hydroxy-3-cyclohexene-1-carboxylate + CO2 (R08165, EC 2.2.1.9). Catalysed by 2-succinyl-5-enolpyruvyl-6-hydroxy-3-cyclohexene-1-carboxylate synthase: menD (MYRA21_3539).
(3) 2-Succinyl-5-enolpyruvyl-6-hydroxy-3-cyclohexene-1-carboxylate <=> (1R,6R)-6-Hydroxy-2-succinylcyclohexa-2,4-diene-1-carboxylate. Reaction R08166. No gene is listed for this step.
(4) (1R,6R)-6-Hydroxy-2-succinylcyclohexa-2,4-diene-1-carboxylate <=> 2-Succinylbenzoate. 2-Succinylbenzoate + H2O <=> (1R,6R)-6-Hydroxy-2-succinylcyclohexa-2,4-diene-1-carboxylate (R04031, EC 4.2.1.113). Catalysed by o-succinylbenzoate synthase: MYRA21_2985.
(5) 2-Succinylbenzoate <=> 2-Succinylbenzoyl-CoA. ATP + 2-Succinylbenzoate + CoA <=> AMP + Diphosphate + 2-Succinylbenzoyl-CoA (R04030, EC 6.2.1.26). Catalysed by o-succinylbenzoate---CoA ligase: MYRA21_0252.
(6) 2-Succinylbenzoyl-CoA <=> 1,4-Dihydroxy-2-naphthoyl-CoA. 2-Succinylbenzoyl-CoA <=> 1,4-Dihydroxy-2-naphthoyl-CoA + H2O (R07263, EC 4.1.3.36). Catalysed by naphthoate synthase: menB (MYRA21_2981).
(7) 1,4-Dihydroxy-2-naphthoyl-CoA <=> 1,4-Dihydroxy-2-naphthoate. 1,4-Dihydroxy-2-naphthoyl-CoA + H2O <=> 1,4-Dihydroxy-2-naphthoate + CoA (R07262, EC 3.1.2.28). Catalysed by 1,4-dihydroxy-2-naphthoyl-CoA hydrolase: MYRA21_2945.
(8) 1,4-Dihydroxy-2-naphthoate + all-trans-Polyprenyl diphosphate <=> Demethylmenaquinol. all-trans-Polyprenyl diphosphate + 1,4-Dihydroxy-2-naphthoate <=> Demethylmenaquinol + Diphosphate + CO2 (R10757, EC 2.5.1.74). Catalysed by 1,4-dihydroxy-2-naphthoate polyprenyltransferase: menA (MYRA21_2983).
(9) Demethylmenaquinol <=> Menaquinol. Demethylmenaquinol + S-Adenosyl-L-methionine <=> Menaquinol + S-Adenosyl-L-homocysteine (R09736, EC 2.1.1.163). Catalysed by demethylmenaquinone methyltransferase / 2-methoxy-6-polyprenyl-1,4-benzoquinol methylase: ubiE (MYRA21_1842).

Reaction sequence 41 (genes listed for only part of it):
(1) L-Aspartate <=> 4-Phospho-L-aspartate. Reaction R00480 (lysC, MYRA21_1960, thrA), as in step 1 of reaction sequence 9.
(2) 4-Phospho-L-aspartate <=> L-Aspartate 4-semialdehyde. Reaction R02291 (asd), as in step 2 of reaction sequence 9.
(3) L-Aspartate 4-semialdehyde <=> L-Homoserine. Reaction R01773 (thrA), as in step 3 of reaction sequence 12. Alternatively: Reaction R01775 (thrA), as in step 3 of reaction sequence 12.
(4) L-Homoserine <=> O-Succinyl-L-homoserine. Reaction R01777. No gene is listed for this step.
(5) O-Succinyl-L-homoserine <=> L-Cystathionine. Reaction R03260. No gene is listed for this step.
(6) From the product of step 3: L-Homoserine <=> O-Phospho-L-homoserine. Reaction R01771 (thrB), as in step 4 of reaction sequence 12.
(7) O-Phospho-L-homoserine <=> L-Cystathionine. Reaction R13363. No gene is listed for this step.
(8) L-Cystathionine <=> L-Homocysteine. Reaction R01286. No gene is listed for this step.
(9) L-Homocysteine <=> L-Methionine. 5-Methyltetrahydrofolate + L-Homocysteine <=> Tetrahydrofolate + L-Methionine (R00946, EC 2.1.1.13). Catalysed by 5-methyltetrahydrofolate--homocysteine methyltransferase: metH (MYRA21_1474). Alternatively: 5-Methyltetrahydropteroyltri-L-glutamate + L-Homocysteine <=> Tetrahydropteroyltri-L-glutamate + L-Methionine (R04405, EC 2.1.1.14). Catalysed by 5-methyltetrahydropteroyltriglutamate--homocysteine methyltransferase: metE (MYRA21_0174).

Reaction sequence 42:
(1) Chorismate <=> Anthranilate. Chorismate + Ammonia <=> Anthranilate + Pyruvate + H2O (R00985, EC 4.1.3.27). Catalysed by anthranilate synthase component II: trpG (MYRA21_1376). Alternatively: Chorismate + L-Glutamine <=> Anthranilate + Pyruvate + L-Glutamate (R00986, EC 4.1.3.27). Catalysed by anthranilate synthase component II: trpG.
(2) Anthranilate <=> N-(5-Phospho-D-ribosyl)anthranilate. N-(5-Phospho-D-ribosyl)anthranilate + Diphosphate <=> Anthranilate + 5-Phospho-alpha-D-ribose 1-diphosphate (R01073, EC 2.4.2.18). Catalysed by anthranilate phosphoribosyltransferase: trpD (MYRA21_1375).
(3) N-(5-Phospho-D-ribosyl)anthranilate <=> 1-(2-Carboxyphenylamino)-1-deoxy-D-ribulose 5-phosphate (R03509, EC 5.3.1.24). Catalysed by phosphoribosylanthranilate isomerase: trpF (MYRA21_1373).
(4) 1-(2-Carboxyphenylamino)-1-deoxy-D-ribulose 5-phosphate <=> Indoleglycerol phosphate. 1-(2-Carboxyphenylamino)-1-deoxy-D-ribulose 5-phosphate <=> Indoleglycerol phosphate + CO2 + H2O (R03508, EC 4.1.1.48). Catalysed by indole-3-glycerol phosphate synthase: trpC (MYRA21_1374).
(5) Indoleglycerol phosphate <=> L-Tryptophan. L-Serine + Indoleglycerol phosphate <=> L-Tryptophan + D-Glyceraldehyde 3-phosphate + H2O (R02722, EC 4.2.1.20). Catalysed by tryptophan synthase alpha chain: trpA (MYRA21_1371); tryptophan synthase beta chain: MYRA21_0258, trpB (MYRA21_1372).

Reaction sequence 43 (genes listed for only part of it):
(1) Sulfur-carrier protein <=> Adenylyl-[sulfur-carrier protein]. Reaction R07459. No gene is listed for this step.
(2) Adenylyl-[sulfur-carrier protein] <=> Thiocarboxy-[sulfur-carrier protein]. Reaction R07461. No gene is listed for this step.
(3) New starting compound: L-Tyrosine <=> Iminoglycine. L-Tyrosine + S-Adenosyl-L-methionine + Reduced acceptor <=> Iminoglycine + 4-Cresol + 5'-Deoxyadenosine + L-Methionine + Acceptor (R10246, EC 4.1.99.19). Catalysed by 2-iminoacetate synthase: thiH (MYRA21_0854).
(4) 1-Deoxy-D-xylulose 5-phosphate + Iminoglycine + Thiocarboxy-[sulfur-carrier protein] <=> 2-[(2R,5Z)-2-Carboxy-4-methylthiazol-5(2H)-ylidene]ethyl phosphate. 1-Deoxy-D-xylulose 5-phosphate + Iminoglycine + Thiocarboxy-[sulfur-carrier protein] <=> 2-[(2R,5Z)-2-Carboxy-4-methylthiazol-5(2H)-ylidene]ethyl phosphate + Sulfur-carrier protein + 2 H2O (R10247, EC 2.8.1.10). Catalysed by thiazole synthase: thiG (MYRA21_0853).
(5) 2-[(2R,5Z)-2-Carboxy-4-methylthiazol-5(2H)-ylidene]ethyl phosphate <=> 2-(2-Carboxy-4-methylthiazol-5-yl)ethyl phosphate. Reaction R09977. No gene is listed for this step.
(6) New starting compound: Aminoimidazole ribotide <=> 4-Amino-2-methyl-5-(phosphooxymethyl)pyrimidine. Aminoimidazole ribotide + S-Adenosyl-L-methionine <=> 4-Amino-2-methyl-5-(phosphooxymethyl)pyrimidine + 5'-Deoxyadenosine + L-Methionine + Formate + CO (R03472, EC 4.1.99.17). Catalysed by phosphomethylpyrimidine synthase: MYRA21_0849.
(7) 4-Amino-2-methyl-5-(phosphooxymethyl)pyrimidine <=> 4-Amino-5-hydroxymethyl-2-methylpyrimidine diphosphate. ATP + 4-Amino-2-methyl-5-(phosphooxymethyl)pyrimidine <=> ADP + 4-Amino-5-hydroxymethyl-2-methylpyrimidine diphosphate (R04509, EC 2.7.4.7). Catalysed by hydroxymethylpyrimidine/phosphomethylpyrimidine kinase: thiD (MYRA21_0851).
(8) 4-Amino-5-hydroxymethyl-2-methylpyrimidine diphosphate + 2-(2-Carboxy-4-methylthiazol-5-yl)ethyl phosphate <=> Thiamin monophosphate. 4-Amino-5-hydroxymethyl-2-methylpyrimidine diphosphate + 2-(2-Carboxy-4-methylthiazol-5-yl)ethyl phosphate <=> Thiamin monophosphate + Diphosphate + CO2 (R10712, EC 2.5.1.3). Catalysed by thiamine-phosphate pyrophosphorylase: MYRA21_0850, thiE (MYRA21_0852).
(9) Thiamin monophosphate <=> Thiamin diphosphate. ATP + Thiamin monophosphate <=> ADP + Thiamin diphosphate (R00617, EC 2.7.4.16). Catalysed by thiamine-monophosphate kinase: thiL (MYRA21_0954).

Reaction sequence 44:
(1) L-Glutamine <=> Carbamoyl phosphate. 2 ATP + L-Glutamine + HCO3- + H2O <=> 2 ADP + Orthophosphate + L-Glutamate + Carbamoyl phosphate (R00575, EC 6.3.5.5). Catalysed by carbamoyl-phosphate synthase large subunit: carB (MYRA21_2135); carbamoyl-phosphate synthase small subunit: carA (MYRA21_0574).
(2) Carbamoyl phosphate <=> N-Carbamoyl-L-aspartate. Carbamoyl phosphate + L-Aspartate <=> Orthophosphate + N-Carbamoyl-L-aspartate (R01397, EC 2.1.3.2). Catalysed by aspartate carbamoyltransferase catalytic subunit: pyrB (MYRA21_3529).
(3) N-Carbamoyl-L-aspartate <=> (S)-Dihydroorotate. (S)-Dihydroorotate + H2O <=> N-Carbamoyl-L-aspartate (R01993, EC 3.5.2.3). Catalysed by dihydroorotase: MYRA21_0806, MYRA21_2721.
(4) (S)-Dihydroorotate <=> Orotate. (S)-Dihydroorotate + Quinone <=> Orotate + Hydroquinone (R01868, EC 1.3.5.2). Catalysed by dihydroorotate dehydrogenase: pyrD (MYRA21_3700).
(5) Orotate + 5-Phospho-alpha-D-ribose 1-diphosphate <=> Orotidine 5'-phosphate. Orotidine 5'-phosphate + Diphosphate <=> Orotate + 5-Phospho-alpha-D-ribose 1-diphosphate (R01870, EC 2.4.2.10). Catalysed by orotate phosphoribosyltransferase: pyrE (MYRA21_1971).
(6) Orotidine 5'-phosphate <=> UMP. Orotidine 5'-phosphate <=> UMP + CO2 (R00965, EC 4.1.1.23). Catalysed by orotidine-5'-phosphate decarboxylase: MYRA21_2610.

Reaction sequence 45 (genes listed for only part of it):
(1) Malonyl-[acyl-carrier protein] <=> Malonyl-[acp] methyl ester. Reaction R09543. No gene is listed for this step.
(2) Malonyl-[acp] methyl ester <=> 3-Ketoglutaryl-[acp] methyl ester. Malonyl-[acp] methyl ester + Malonyl-[acyl-carrier protein] <=> 3-Ketoglutaryl-[acp] methyl ester + CO2 + Acyl-carrier protein (R10115, EC 2.3.1.179, 2.3.1.41). Catalysed by 3-oxoacyl-[acyl-carrier-protein] synthase I: MYRA21_1183; 3-oxoacyl-[acyl-carrier-protein] synthase II: fabF, MYRA21_1167, MYRA21_1168.
(3) 3-Ketoglutaryl-[acp] methyl ester <=> 3-Hydroxyglutaryl-[acp] methyl ester. 3-Ketoglutaryl-[acp] methyl ester + NADPH + H+ <=> 3-Hydroxyglutaryl-[acp] methyl ester + NADP+ (R10116, EC 1.1.1.100). Catalysed by 3-oxoacyl-[acyl-carrier protein] reductase: MYRA21_1184, MYRA21_3176.
(4) 3-Hydroxyglutaryl-[acp] methyl ester <=> Enoylglutaryl-[acp] methyl ester. 3-Hydroxyglutaryl-[acp] methyl ester <=> Enoylglutaryl-[acp] methyl ester + H2O (R10117, EC 4.2.1.59). Catalysed by 3-hydroxyacyl-[acyl-carrier-protein] dehydratase: MYRA21_1161.
(5) Enoylglutaryl-[acp] methyl ester <=> Glutaryl-[acp] methyl ester. Reaction R10118. No gene is listed for this step.
(6) Glutaryl-[acp] methyl ester <=> 3-Ketopimeloyl-[acp] methyl ester. Glutaryl-[acp] methyl ester + Malonyl-[acyl-carrier protein] <=> 3-Ketopimeloyl-[acp] methyl ester + CO2 + Acyl-carrier protein (R10119, EC 2.3.1.179, 2.3.1.41). Catalysed by 3-oxoacyl-[acyl-carrier-protein] synthase I: MYRA21_1183; 3-oxoacyl-[acyl-carrier-protein] synthase II: fabF, MYRA21_1167, MYRA21_1168.
(7) 3-Ketopimeloyl-[acp] methyl ester <=> 3-Hydroxypimeloyl-[acp] methyl ester. 3-Ketopimeloyl-[acp] methyl ester + NADPH + H+ <=> 3-Hydroxypimeloyl-[acp] methyl ester + NADP+ (R10120, EC 1.1.1.100). Catalysed by 3-oxoacyl-[acyl-carrier protein] reductase: MYRA21_1184, MYRA21_3176.
(8) 3-Hydroxypimeloyl-[acp] methyl ester <=> Enoylpimeloyl-[acp] methyl ester. 3-Hydroxypimeloyl-[acp] methyl ester <=> Enoylpimeloyl-[acp] methyl ester + H2O (R10121, EC 4.2.1.59). Catalysed by 3-hydroxyacyl-[acyl-carrier-protein] dehydratase: MYRA21_1161.
(9) Enoylpimeloyl-[acp] methyl ester <=> Pimeloyl-[acyl-carrier protein] methyl ester. Reaction R10122. No gene is listed for this step.
(10) Pimeloyl-[acyl-carrier protein] methyl ester <=> Pimeloyl-[acyl-carrier protein]. Reaction R09725. No gene is listed for this step.

Reaction sequence 46 (genes listed for only part of it):
(1) L-Glutamate <=> N-Acetyl-L-glutamate. Reaction R00259. No gene is listed for this step.
(2) N-Acetyl-L-glutamate <=> N-Acetyl-L-glutamate 5-phosphate. ATP + N-Acetyl-L-glutamate <=> ADP + N-Acetyl-L-glutamate 5-phosphate (R02649, EC 2.7.2.8). Catalysed by acetylglutamate kinase: argB (MYRA21_1097).
(3) N-Acetyl-L-glutamate 5-phosphate <=> N-Acetyl-L-glutamate 5-semialdehyde. N-Acetyl-L-glutamate 5-semialdehyde + Orthophosphate + NADP+ <=> N-Acetyl-L-glutamate 5-phosphate + NADPH + H+ (R03443, EC 1.2.1.38). Catalysed by N-acetyl-gamma-glutamyl-phosphate reductase: argC (MYRA21_1100).
(4) N-Acetyl-L-glutamate 5-semialdehyde <=> N-Acetylornithine. N-Acetylornithine + 2-Oxoglutarate <=> N-Acetyl-L-glutamate 5-semialdehyde + L-Glutamate (R02283, EC 2.6.1.11). Catalysed by acetylornithine/N-succinyldiaminopimelate aminotransferase: argD, MYRA21_2383.
(5) N-Acetylornithine + Carbamoyl phosphate <=> N-Acetyl-L-citrulline. Reaction R07245. No gene is listed for this step.
(6) N-Acetyl-L-citrulline <=> L-Citrulline. N-Acetyl-L-citrulline + H2O <=> Acetate + L-Citrulline (R09107, EC 3.5.1.16). Catalysed by acetylornithine deacetylase: dapE (MYRA21_1096).
(7) L-Citrulline + L-Aspartate <=> N-(L-Arginino)succinate. ATP + L-Citrulline + L-Aspartate <=> AMP + Diphosphate + N-(L-Arginino)succinate (R01954, EC 6.3.4.5). Catalysed by argininosuccinate synthase: argG (MYRA21_1101).
(8) N-(L-Arginino)succinate <=> L-Arginine + Fumarate. N-(L-Arginino)succinate <=> Fumarate + L-Arginine (R01086, EC 4.3.2.1). Catalysed by argininosuccinate lyase: argH (MYRA21_1095).

Reaction sequence 47 (genes listed for only part of it):
(1) GTP <=> Formamidopyrimidine nucleoside triphosphate. Reaction R00428 (folE), as in step 1 of reaction sequence 35.
(2) Formamidopyrimidine nucleoside triphosphate <=> 2,5-Diaminopyrimidine nucleoside triphosphate. Reaction R05046 (folE), as in step 2 of reaction sequence 35.
(3) 2,5-Diaminopyrimidine nucleoside triphosphate <=> 2,5-Diamino-6-(5'-triphosphoryl-3',4'-trihydroxy-2'-oxopentyl)-amino-4-oxopyrimidine. Reaction R05048 (folE), as in step 3 of reaction sequence 35.
(4) 2,5-Diamino-6-(5'-triphosphoryl-3',4'-trihydroxy-2'-oxopentyl)-amino-4-oxopyrimidine <=> 7,8-Dihydroneopterin 3'-triphosphate. Reaction R04639 (folE), as in step 4 of reaction sequence 35.
(5) 7,8-Dihydroneopterin 3'-triphosphate <=> 6-Carboxy-5,6,7,8-tetrahydropterin. 7,8-Dihydroneopterin 3'-triphosphate + H2O <=> 6-Carboxy-5,6,7,8-tetrahydropterin + Acetaldehyde + Triphosphate (R09959, EC 4.1.2.50). Catalysed by 6-pyruvoyltetrahydropterin/6-carboxytetrahydropterin synthase: MYRA21_0391, MYRA21_1418.
(6) 6-Carboxy-5,6,7,8-tetrahydropterin <=> 7-Carboxy-7-carbaguanine. 6-Carboxy-5,6,7,8-tetrahydropterin <=> 7-Carboxy-7-carbaguanine + Ammonia (R10002, EC 4.3.99.3). Catalysed by 7-carboxy-7-deazaguanine synthase: MYRA21_1894.
(7) 7-Carboxy-7-carbaguanine <=> 7-Cyano-7-carbaguanine. Reaction R09978. No gene is listed for this step.
(8) 7-Cyano-7-carbaguanine <=> 7-Aminomethyl-7-carbaguanine. Reaction R07605. No gene is listed for this step.

Reaction sequence 48 (genes listed for only part of it):
(1) Phosphoenolpyruvate + D-Erythrose 4-phosphate <=> 2-Dehydro-3-deoxy-D-arabino-heptonate 7-phosphate. Reaction R01826. No gene is listed for this step.
(2) 2-Dehydro-3-deoxy-D-arabino-heptonate 7-phosphate <=> 3-Dehydroquinate. 2-Dehydro-3-deoxy-D-arabino-heptonate 7-phosphate <=> 3-Dehydroquinate + Orthophosphate (R03083, EC 4.2.3.4). Catalysed by 3-dehydroquinate synthase: aroB (MYRA21_2996).
(3) 3-Dehydroquinate <=> 3-Dehydroshikimate. 3-Dehydroquinate <=> 3-Dehydroshikimate + H2O (R03084, EC 4.2.1.10). Catalysed by 3-dehydroquinate dehydratase II: aroQ (MYRA21_2067).
(4) 3-Dehydroshikimate <=> Shikimate. Reaction R02413. No gene is listed for this step.
(5) Shikimate <=> Shikimate 3-phosphate. ATP + Shikimate <=> ADP + Shikimate 3-phosphate (R02412, EC 2.7.1.71). Catalysed by shikimate kinase: aroK (MYRA21_0317).
(6) Shikimate 3-phosphate <=> 5-O-(1-Carboxyvinyl)-3-phosphoshikimate. Phosphoenolpyruvate + Shikimate 3-phosphate <=> Orthophosphate + 5-O-(1-Carboxyvinyl)-3-phosphoshikimate (R03460, EC 2.5.1.19). Catalysed by 3-phosphoshikimate 1-carboxyvinyltransferase: aroA (MYRA21_1880).
(7) 5-O-(1-Carboxyvinyl)-3-phosphoshikimate <=> Chorismate. 5-O-(1-Carboxyvinyl)-3-phosphoshikimate <=> Chorismate + Orthophosphate (R01714, EC 4.2.3.5). Catalysed by chorismate synthase: aroC (MYRA21_2819).

Reaction sequence 49 (genes listed for only part of it):
(1) Acetyl-CoA <=> Acetoacetyl-CoA. 2 Acetyl-CoA <=> CoA + Acetoacetyl-CoA (R00238, EC 2.3.1.16, 2.3.1.9). Catalysed by acetyl-CoA C-acetyltransferase: MYRA21_0277; acetyl-CoA acyltransferase: fadA (MYRA21_2624).
(2) Acetoacetyl-CoA + Acetyl-CoA <=> (S)-3-Hydroxy-3-methylglutaryl-CoA. (S)-3-Hydroxy-3-methylglutaryl-CoA + CoA <=> Acetyl-CoA + H2O + Acetoacetyl-CoA (R01978, EC 2.3.3.10). Catalysed by hydroxymethylglutaryl-CoA synthase: pksG (MYRA21_2513).
(3) (S)-3-Hydroxy-3-methylglutaryl-CoA <=> (R)-Mevalonate. Reaction R02082. No gene is listed for this step.
(4) (R)-Mevalonate <=> (R)-5-Phosphomevalonate. ATP + (R)-Mevalonate <=> ADP + (R)-5-Phosphomevalonate (R02245, EC 2.7.1.36). Catalysed by mevalonate kinase: MYRA21_1591.
(5) (R)-5-Phosphomevalonate <=> (R)-5-Diphosphomevalonate. Reaction R03245. No gene is listed for this step.
(6) (R)-5-Diphosphomevalonate <=> Isopentenyl diphosphate. ATP + (R)-5-Diphosphomevalonate <=> ADP + Orthophosphate + Isopentenyl diphosphate + CO2 (R01121, EC 4.1.1.33). Catalysed by diphosphomevalonate decarboxylase: MYRA21_1586.
(7) Isopentenyl diphosphate <=> Dimethylallyl diphosphate (R01123, EC 5.3.3.2). Catalysed by isopentenyl-diphosphate Delta-isomerase: idi (MYRA21_0392).

Reaction sequence 50 (genes listed for only part of it):
(1) UDP <=> dUDP. Reaction R02018 (nrdZ, nrdA, nrdB), as in step 7 of reaction sequence 6.
(2) dUDP <=> dUTP. Reaction R02331 (ndk), as in step 8 of reaction sequence 6.
(3) dUTP <=> dUMP. dUTP + H2O <=> dUMP + Diphosphate (R02100, EC 3.6.1.23). Catalysed by dUTP diphosphatase: dut (MYRA21_1072).
(4) dUMP <=> dTMP. dUMP + 5,10-Methylenetetrahydrofolate <=> Dihydrofolate + dTMP (R02101, EC 2.1.1.45). Catalysed by thymidylate synthase: thyA (MYRA21_1854).
(5) dTMP <=> dTDP. Reaction R02094. No gene is listed for this step.
(6) dTDP <=> dTTP. ATP + dTDP <=> ADP + dTTP (R02093, EC 2.7.4.6). Catalysed by nucleoside-diphosphate kinase: ndk.

Reaction sequence 51 (genes listed for only part of it):
(1) L-Tyrosine <=> 3-(4-Hydroxyphenyl)pyruvate. L-Tyrosine + 2-Oxoglutarate <=> 3-(4-Hydroxyphenyl)pyruvate + L-Glutamate (R00734, EC 2.6.1.1, 2.6.1.9). Catalysed by aspartate aminotransferase: MYRA21_1605, aspC (MYRA21_3729); histidinol-phosphate aminotransferase: MYRA21_0966, hisC.
(2) 3-(4-Hydroxyphenyl)pyruvate <=> Homogentisate. 3-(4-Hydroxyphenyl)pyruvate + Oxygen <=> Homogentisate + CO2 (R02521, EC 1.13.11.27). Catalysed by 4-hydroxyphenylpyruvate dioxygenase: hpd (MYRA21_1337).
(3) Homogentisate <=> 4-Maleylacetoacetate. Homogentisate + Oxygen <=> 4-Maleylacetoacetate (R02519, EC 1.13.11.5). Catalysed by homogentisate 1,2-dioxygenase: hmgA (MYRA21_1336).
(4) 4-Maleylacetoacetate <=> 4-Fumarylacetoacetate. Reaction R03181. No gene is listed for this step.
(5) 4-Fumarylacetoacetate <=> Acetoacetate + Fumarate. Acetoacetate + Fumarate <=> 4-Fumarylacetoacetate + H2O (R01364, EC 3.7.1.2). Catalysed by fumarylacetoacetase: MYRA21_2658.

Reaction sequence 52 (genes listed for only part of it):
(1) Nitrate <=> Nitrite. Reaction R00798. No gene is listed for this step.
(2) Nitrite <=> Nitric oxide. Nitric oxide + H2O + Ferricytochrome c <=> Nitrite + Ferrocytochrome c + H+ (R00783, EC 1.7.2.1). Catalysed by nitrite reductase (NO-forming): MYRA21_0471. Alternatively: Nitric oxide + H2O + Oxidized azurin <=> Nitrite + Reduced azurin + H+ (R00785, EC 1.7.2.1). Catalysed by nitrite reductase (NO-forming): MYRA21_0471.
(3) Nitric oxide <=> Nitrous oxide. 2 Nitric oxide + 2 Ferrocytochrome c + 2 H+ <=> Nitrous oxide + 2 Ferricytochrome c + H2O (R00294, EC 1.7.2.5). Catalysed by nitric oxide reductase subunit B: norB (MYRA21_0477).
(4) Nitrous oxide <=> Nitrogen. Nitrogen + 2 Ferricytochrome c + H2O <=> Nitrous oxide + 2 Ferrocytochrome c + 2 H+ (R02804, EC 1.7.2.4). Catalysed by nitrous-oxide reductase: nosZ (MYRA21_3248).

Reaction sequence 53 (genes listed for only part of it):
(1) D-Fructose 6-phosphate <=> D-Glucosamine 6-phosphate. L-Glutamine + D-Fructose 6-phosphate <=> L-Glutamate + D-Glucosamine 6-phosphate (R00768, EC 2.6.1.16). Catalysed by glutamine---fructose-6-phosphate transaminase (isomerizing): glmS (MYRA21_1310).
(2) D-Glucosamine 6-phosphate <=> alpha-D-Glucosamine 1-phosphate. Reaction R02060. No gene is listed for this step.
(3) alpha-D-Glucosamine 1-phosphate <=> N-Acetyl-alpha-D-glucosamine 1-phosphate. Reaction R05332. No gene is listed for this step.
(4) N-Acetyl-alpha-D-glucosamine 1-phosphate <=> UDP-N-acetyl-alpha-D-glucosamine. Reaction R00416. No gene is listed for this step.

This pathway is Metabolic pathways - Myroides sp. A21.
KEGG pathway myr01100
